A KEGG organism pathway
Organism: Bacillus sp. BS34A (Prokaryotes > Bacteria > Bacilli > Bacillus)
Derived from the reference map by orthology, which does not show that the pathway is active here.

Reaction sequence 1
Step 1: Sulfur-carrier protein => Adenylyl-[sulfur-carrier protein]. Sulfur-carrier protein + ATP <=> Adenylyl-[sulfur-carrier protein] + Diphosphate (R07459, EC 2.7.7.73). Catalysed by sulfur carrier protein ThiS adenylyltransferase: thiF_1 (BS34A_12930).
Step 2: Adenylyl-[sulfur-carrier protein] => Thiocarboxy-[sulfur-carrier protein]. [Enzyme]-S-sulfanylcysteine + Adenylyl-[sulfur-carrier protein] + Reduced acceptor <=> AMP + Thiocarboxy-[sulfur-carrier protein] + [Enzyme]-cysteine + Acceptor (R07461, EC 2.8.1.4). Catalysed by tRNA uracil 4-sulfurtransferase: ytbJ (BS34A_32230).
Step 3: New starting compound: Glycine => Iminoglycine. Glycine + Oxygen <=> Iminoglycine + Hydrogen peroxide (R07463, EC 1.4.3.19). Catalysed by glycine oxidase: thiO (BS34A_12900).
Step 4: 1-Deoxy-D-xylulose 5-phosphate + Iminoglycine + Thiocarboxy-[sulfur-carrier protein] => 2-[(2R,5Z)-2-Carboxy-4-methylthiazol-5(2H)-ylidene]ethyl phosphate. 1-Deoxy-D-xylulose 5-phosphate + Iminoglycine + Thiocarboxy-[sulfur-carrier protein] <=> 2-[(2R,5Z)-2-Carboxy-4-methylthiazol-5(2H)-ylidene]ethyl phosphate + Sulfur-carrier protein + 2 H2O (R10247, EC 2.8.1.10). Catalysed by thiazole synthase: thiG (BS34A_12920).
Step 5: 2-[(2R,5Z)-2-Carboxy-4-methylthiazol-5(2H)-ylidene]ethyl phosphate <=> 2-(2-Carboxy-4-methylthiazol-5-yl)ethyl phosphate (R09977, EC 5.3.99.10). Catalysed by thiazole tautomerase (transcriptional regulator TenI): tenI (BS34A_12890).
Step 6: New starting compound: Aminoimidazole ribotide => 4-Amino-2-methyl-5-(phosphooxymethyl)pyrimidine. Aminoimidazole ribotide + S-Adenosyl-L-methionine <=> 4-Amino-2-methyl-5-(phosphooxymethyl)pyrimidine + 5'-Deoxyadenosine + L-Methionine + Formate + CO (R03472, EC 4.1.99.17). Catalysed by phosphomethylpyrimidine synthase: thiC (BS34A_09980).
Step 7: 4-Amino-2-methyl-5-(phosphooxymethyl)pyrimidine => 4-Amino-5-hydroxymethyl-2-methylpyrimidine diphosphate. ATP + 4-Amino-2-methyl-5-(phosphooxymethyl)pyrimidine <=> ADP + 4-Amino-5-hydroxymethyl-2-methylpyrimidine diphosphate (R04509, EC 2.7.4.7). Catalysed by hydroxymethylpyrimidine/phosphomethylpyrimidine kinase: yjbV (BS34A_12940).
Step 8: 4-Amino-5-hydroxymethyl-2-methylpyrimidine diphosphate + 2-(2-Carboxy-4-methylthiazol-5-yl)ethyl phosphate => Thiamin monophosphate. 4-Amino-5-hydroxymethyl-2-methylpyrimidine diphosphate + 2-(2-Carboxy-4-methylthiazol-5-yl)ethyl phosphate <=> Thiamin monophosphate + Diphosphate + CO2 (R10712, EC 2.5.1.3). Catalysed by thiamine-phosphate pyrophosphorylase: thiE (BS34A_41480).
Step 9: Thiamin monophosphate => Thiamin diphosphate. ATP + Thiamin monophosphate <=> ADP + Thiamin diphosphate (R00617, EC 2.7.4.16). Catalysed by thiamine-monophosphate kinase: thiL (BS34A_06840).

Reaction sequence 2
Step 1: 5-(2-Hydroxyethyl)-4-methylthiazole => 4-Methyl-5-(2-phosphooxyethyl)thiazole. ATP + 5-(2-Hydroxyethyl)-4-methylthiazole <=> ADP + 4-Methyl-5-(2-phosphooxyethyl)thiazole (R04448, EC 2.7.1.50). Catalysed by hydroxyethylthiazole kinase: thiM (BS34A_41490).
Step 2: New starting compound: 4-Amino-5-hydroxymethyl-2-methylpyrimidine => 4-Amino-2-methyl-5-(phosphooxymethyl)pyrimidine. ATP + 4-Amino-5-hydroxymethyl-2-methylpyrimidine <=> ADP + 4-Amino-2-methyl-5-(phosphooxymethyl)pyrimidine (R03471, EC 2.7.1.49). Catalysed by hydroxymethylpyrimidine/phosphomethylpyrimidine kinase: yjbV.
Step 3: 4-Amino-2-methyl-5-(phosphooxymethyl)pyrimidine => 4-Amino-5-hydroxymethyl-2-methylpyrimidine diphosphate. Reaction R04509 (yjbV), as in step 7 of reaction sequence 1.
Step 4: 4-Amino-5-hydroxymethyl-2-methylpyrimidine diphosphate + 4-Methyl-5-(2-phosphooxyethyl)thiazole => Thiamin monophosphate. 4-Amino-5-hydroxymethyl-2-methylpyrimidine diphosphate + 4-Methyl-5-(2-phosphooxyethyl)thiazole <=> Diphosphate + Thiamin monophosphate (R03223, EC 2.5.1.3). Catalysed by thiamine-phosphate pyrophosphorylase: thiE.

Further reactions
  Thiamin monophosphate => Thiamine. Thiamin monophosphate + H2O <=> Thiamine + Orthophosphate (R02135, EC 3.1.3.1, 3.1.3.100). Catalysed by alkaline phosphatase: phoA (BS34A_10610), phoB (BS34A_06580); ribosome biogenesis GTPase / thiamine phosphate phosphatase: yloQ (BS34A_17470).
  Thiamine => Thiamin diphosphate. ATP + Thiamine <=> AMP + Thiamin diphosphate (R00619, EC 2.7.6.2). Catalysed by thiamine pyrophosphokinase: thiN (BS34A_17490).
  Thiamin diphosphate => Thiamin monophosphate. Thiamin diphosphate + H2O <=> Thiamin monophosphate + Orthophosphate (R00615, EC 3.6.1.-). Catalysed by ribosome biogenesis GTPase / thiamine phosphate phosphatase: yloQ.
  Thiamin diphosphate => Thiamin triphosphate. Thiamin diphosphate + ADP <=> Thiamin triphosphate + AMP (R11319, EC 2.7.4.3). Catalysed by adenylate kinase: adk (BS34A_01720).
  Thiamine => 4-Amino-5-hydroxymethyl-2-methylpyrimidine + 5-(2-Hydroxyethyl)-4-methylthiazole. Thiamine + H2O <=> 4-Amino-5-hydroxymethyl-2-methylpyrimidine + 5-(2-Hydroxyethyl)-4-methylthiazole + H+ (R02133, EC 3.5.99.2). Catalysed by thiaminase (transcriptional activator TenA): tenA (BS34A_12880).
  N-Formyl-4-amino-5-aminomethyl-2-methylpyrimidine => 4-Amino-5-aminomethyl-2-methylpyrimidine. N-Formyl-4-amino-5-aminomethyl-2-methylpyrimidine + H2O <=> 4-Amino-5-aminomethyl-2-methylpyrimidine + Formate (R11313, EC 3.5.1.-). Catalysed by formylaminopyrimidine deformylase: ylmB (BS34A_16980).
  4-Amino-5-aminomethyl-2-methylpyrimidine => 4-Amino-5-hydroxymethyl-2-methylpyrimidine. 4-Amino-5-aminomethyl-2-methylpyrimidine + H2O <=> 4-Amino-5-hydroxymethyl-2-methylpyrimidine + Ammonia (R09993, EC 3.5.99.2). Catalysed by thiaminase (transcriptional activator TenA): tenA.
  D-Glyceraldehyde 3-phosphate + Pyruvate => 1-Deoxy-D-xylulose 5-phosphate. Pyruvate + D-Glyceraldehyde 3-phosphate <=> 1-Deoxy-D-xylulose 5-phosphate + CO2 (R05636, EC 2.2.1.7). Catalysed by 1-deoxy-D-xylulose-5-phosphate synthase: dxs (BS34A_26640).
  [Enzyme]-cysteine + L-Cysteine => [Enzyme]-S-sulfanylcysteine. [Enzyme]-cysteine + L-Cysteine <=> [Enzyme]-S-sulfanylcysteine + L-Alanine (R07460, EC 2.8.1.7). Catalysed by cysteine desulfurase: iscS_1 (BS34A_30020), iscS_2 (BS34A_32240), nifS (BS34A_30420).

Name of this pathway: Thiamine metabolism - Bacillus sp. BS34A
KEGG pathway bacl00730
Class: Metabolism > Metabolism of cofactors and vitamins

Modules complete in this genome
  Thiamine salvage pathway, HMP/HET => TMP (M00899)
  Thiamine biosynthesis, prokaryotes, AIR (+ DXP/glycine) => TMP/TPP (M00895)
